Transport, Outer Membrane in an organism or community that the file does not name
Subsystem of GCF_001561955.1-checkpoint (canc1993/cheshire-gapfilling), a genome-scale metabolic model of an organism or community that the file does not name. It holds 13 reactions and 4 genes.
The model file names no subsystems; reactions are grouped by the subsystem or pathway that their identifiers have in BiGG, VMH, KEGG or MetaCyc, so a group may be only a fragment of its pathway.

reaction | equation | compartment | EC | gene rule | PMID
3MBtex: 3-methylbutanoic acid transport via diffusion (extracellular to periplasm) | 3-Methylbutanoic acid [extracellular space] <-> 3-Methylbutanoic acid [periplasm] | several | - | - | -
BZALCtex: Benzyl alcohol transport via diffusion (extraorganism to periplasm) | Benzyl alcohol [periplasm] <-> Benzyl alcohol [extracellular space] | several | - | - | -
CHOLS_ex: CHOLS LPAREN ex RPAREN | Choline sulfate [extracellular space] <-> Choline sulfate [periplasm] | several | - | WP_066048552.1 | -
FEENTERtonex: Fe-enterobactin transport via ton system (extracellular) | Fe-enterobactin [extracellular space] + H+ [periplasm] -> H+ [cytosol] + Fe-enterobactin [periplasm] | several | - | - | -
HCO3tex: Bicarbonate transport via diffusion (extracellular to periplasm) | Bicarbonate [extracellular space] <-> Bicarbonate [periplasm] | several | - | - | -
MALTtexi: MaltoseMaltotriose transport via diffusion (extracellular to periplasm) irreversible | Maltose [extracellular space] -> Maltose [periplasm] | several | - | - | -
PHEMEtiex: Protoheme transport irreversible out via diffusion (periplasm to extracellular) | Protoheme [periplasm] -> Protoheme [extracellular space] | several | - | - | -
SALCHS4FEtonex: Salmochelin S4 Fe III transport via ton system extracellular | H+ [periplasm] + Salmochelin-S4-Fe-III [extracellular space] -> H+ [cytosol] + Salmochelin-S4-Fe-III [periplasm] | several | - | - | -
URItex: Uridine transport via diffusion (extracellular to periplasm) | Uridine [extracellular space] <-> Uridine [periplasm] | several | - | - | -
NOVBCNtex: Novobiocin transport via diffusion (extracellular to periplasm) | Novobiocin [extracellular space] <-> Novobiocin [periplasm] | several | - | none (spontaneous) | -
NOVBCNtpp: Novobiocin transport via TolC system | H+ [periplasm] + Novobiocin [periplasm] -> H+ [cytosol] + Novobiocin [extracellular space] | several | - | G_WP_066049990_1 or WP_082754308.1 or WP_082754387.1 | -
RFAMPtex: Rifampin transport via diffusion (extracellular to periplasm) | Rifampin [extracellular space] <-> Rifampin [periplasm] | several | - | none (spontaneous) | -
RFAMPtpp: Rifampin transport via TolC system | H+ [periplasm] + Rifampin [periplasm] -> H+ [cytosol] + Rifampin [extracellular space] | several | - | G_WP_066049990_1 or WP_082754308.1 or WP_082754387.1 | -

Genes: WP_066048552.1, G_WP_066049990_1, WP_082754308.1, WP_082754387.1